A KEGG organism pathway
Organism: Paraburkholderia sp. PGU19 (Prokaryotes > Bacteria > Betaproteobacteria > Burkholderiales)
Genes are placed on KEGG's reference pathway by orthology. The organism may not use every step.
Only part of this genome's gene assignments is listed here.

[Reaction sequence 1 (genes listed for only part of it)]
(1) L-Glutamate => L-Glutamyl-tRNA(Glu). tRNA(Glu) + L-Glutamate + ATP <=> L-Glutamyl-tRNA(Glu) + Diphosphate + AMP (R05578, EC 6.1.1.17). Catalysed by glutamyl-tRNA synthetase: gltX (PPGU19_014150).
(2) L-Glutamyl-tRNA(Glu) => (S)-4-Amino-5-oxopentanoate. L-Glutamyl-tRNA(Glu) + NADPH + H+ <=> (S)-4-Amino-5-oxopentanoate + tRNA(Glu) + NADP+ (R04109, EC 1.2.1.70). Catalysed by glutamyl-tRNA reductase: hemA (PPGU19_030950).
(3) (S)-4-Amino-5-oxopentanoate => 5-Aminolevulinate. Reaction R02272.
(4) 5-Aminolevulinate => Porphobilinogen. 2 5-Aminolevulinate <=> Porphobilinogen + 2 H2O (R00036, EC 4.2.1.24). Catalysed by porphobilinogen synthase: hemB (PPGU19_031890).
(5) Porphobilinogen => Hydroxymethylbilane. 4 Porphobilinogen + H2O <=> Hydroxymethylbilane + 4 Ammonia (R00084, EC 2.5.1.61). Catalysed by hydroxymethylbilane synthase: hemC_1 (PPGU19_024260), hemC_2 (PPGU19_070420).
(6) Hydroxymethylbilane => Uroporphyrinogen III. Reaction R03165.
(7) Uroporphyrinogen III => Coproporphyrinogen III. Uroporphyrinogen III <=> Coproporphyrinogen III + 4 CO2 (R03197, EC 4.1.1.37). Catalysed by uroporphyrinogen decarboxylase: hemE (PPGU19_034180).
(8) Coproporphyrinogen III => Protoporphyrinogen IX. Coproporphyrinogen III + Oxygen <=> Protoporphyrinogen IX + 2 CO2 + 2 H2O (R03220, EC 1.3.3.3). Catalysed by coproporphyrinogen III oxidase: hemF_1 (PPGU19_023200), hemF_2 (PPGU19_071800). Alternatively: Coproporphyrinogen III + 2 S-Adenosyl-L-methionine <=> Protoporphyrinogen IX + 2 CO2 + 2 L-Methionine + 2 5'-Deoxyadenosine (R06895, EC 1.3.98.3). Catalysed by oxygen-independent coproporphyrinogen III oxidase: hemN (PPGU19_007420).
(9) Protoporphyrinogen IX => Protoporphyrin. Reaction R03222 or R09489 or R12605.
(10) Protoporphyrin => Heme. Reaction R00310.

[Further reactions]
  Cobalt-sirohydrochlorin => Cobalt-factor III. Cobalt-sirohydrochlorin + S-Adenosyl-L-methionine <=> Cobalt-factor III + S-Adenosyl-L-homocysteine (R05808, EC 2.1.1.151). Catalysed by precorrin-2/cobalt-factor-2 C20-methyltransferase: cobI (PPGU19_040340).
  Cobalt-factor III => Cobalt-precorrin 4. S-Adenosyl-L-methionine + Cobalt-factor III + Reduced acceptor <=> S-Adenosyl-L-homocysteine + Cobalt-precorrin 4 + Acceptor (R11580, EC 2.1.1.272). Catalysed by cobalt-precorrin 5A hydrolase / cobalt-factor III methyltransferase / precorrin-3B C17-methyltransferase: cbiG/cobJ (PPGU19_040330).
  Cobalt-precorrin 4 => Cobalt-precorrin 5A. Cobalt-precorrin 4 + S-Adenosyl-L-methionine <=> Cobalt-precorrin 5A + S-Adenosyl-L-homocysteine (R05810, EC 2.1.1.271). Catalysed by precorrin-4/cobalt-precorrin-4 C11-methyltransferase: cobM (PPGU19_040400).
  Cobalt-precorrin 5A => Cobalt-precorrin 5B. Cobalt-precorrin 5A + H2O <=> Cobalt-precorrin 5B + Acetaldehyde (R07772, EC 3.7.1.12). Catalysed by cobalt-precorrin 5A hydrolase / cobalt-factor III methyltransferase / precorrin-3B C17-methyltransferase: cbiG/cobJ.
  Cobalt-precorrin 5B => Cobalt-precorrin 6. Cobalt-precorrin 5B + S-Adenosyl-L-methionine <=> Cobalt-precorrin 6 + S-Adenosyl-L-homocysteine (R07773, EC 2.1.1.195). Catalysed by cobalt-precorrin-5B (C1)-methyltransferase: cbiD (PPGU19_040380).
  Precorrin 2 => Precorrin 3A. S-Adenosyl-L-methionine + Precorrin 2 <=> S-Adenosyl-L-homocysteine + Precorrin 3A + H+ (R03948, EC 2.1.1.130). Catalysed by precorrin-2/cobalt-factor-2 C20-methyltransferase: cobI.
  Precorrin 3B => Precorrin 4. S-Adenosyl-L-methionine + Precorrin 3B <=> S-Adenosyl-L-homocysteine + Precorrin 4 (R05180, EC 2.1.1.131). Catalysed by cobalt-precorrin 5A hydrolase / cobalt-factor III methyltransferase / precorrin-3B C17-methyltransferase: cbiG/cobJ.
  Precorrin 4 => Precorrin 5. S-Adenosyl-L-methionine + Precorrin 4 <=> S-Adenosyl-L-homocysteine + Precorrin 5 (R05181, EC 2.1.1.133). Catalysed by precorrin-4/cobalt-precorrin-4 C11-methyltransferase: cobM.
  Uroporphyrinogen I => Coproporphyrinogen I. Uroporphyrinogen I <=> Coproporphyrinogen I + 4 CO2 (R04972, EC 4.1.1.37). Catalysed by uroporphyrinogen decarboxylase: hemE.
  Heme => Heme O. Heme + H2O + trans,trans-Farnesyl diphosphate <=> Heme O + Diphosphate (R07411, EC 2.5.1.141). Catalysed by heme o synthase: ctaB (PPGU19_002990).

Name of this pathway: Porphyrin metabolism - Paraburkholderia sp. PGU19
KEGG pathway papg00860
Class: Metabolism > Metabolism of cofactors and vitamins
